One subsystem of Achromobacter xylosoxidans GCA_000967095.1 (cristalzucsd/Achromobacter_xylosoxidans), a genome-scale metabolic model of Achromobacter xylosoxidans: 6 reactions and 8 genes.
The model file names no subsystems; reactions are grouped by the subsystem or pathway that their identifiers have in BiGG, VMH, KEGG or MetaCyc, so a group may be only a fragment of its pathway.

- Dihydroxyacetone phosphate -> Phosphate + Methylglyoxal in the cytoplasm. Methylglyoxal synthase (EC 4.2.3.3), encoded by G_CCH09414__46__1. Rhea 17939, 17938; KEGG R01016; MetaNetX MNXR101551.
- Reduced glutathione + Methylglyoxal -> (R)-S-Lactoylglutathione in the cytoplasm. Lactoylglutathione lyase (EC 4.4.1.5), encoded by G_CCH05245__46__1. Rhea 19071, 19072; KEGG R02530; MetaNetX MNXR100355.
- (R)-S-Lactoylglutathione + H2O -> H+ + Reduced glutathione + D-Lactate in the cytoplasm. Hydroxyacylglutathione hydrolase (EC 3.1.2.6), encoded by G_CCH05403__46__1. Rhea 25246, 25247; KEGG R01736; MetaNetX MNXR100353.
- H+ + Methylglyoxal + NADPH -> NADP+ + Acetol cytosol in the cytoplasm. Aldose reductase (methylglyoxal) (EC 1.1.1.-), encoded by G_CCH07139__46__1 or G_CCH07886__46__1 or G_CCH07597__46__1. Rhea 27986, 27988; KEGG R02528; MetaNetX MNXR95788.
- H+ + Methylglyoxal + NADH -> NAD+ + D-Lactaldehyde in the cytoplasm. D-Lactaldehyde:NAD+ 1-oxidoreductase (EC 1.1.1.79, 1.1.1.78), encoded by G_CCH09961__46__1. Rhea 24531, 24529; KEGG R02527; MetaNetX MNXR101008.
- H+ + Methylglyoxal + NADH -> NAD+ + Acetol cytosol in the cytoplasm. Aldose reductase (methylglyoxal) (nadh), encoded by G_CCH07347__46__1.

Subsystem: Methylglyoxal Metabolism